Pathway: Peroxisome - Yersinia enterocolitica subsp. enterocolitica 8081 (serotype 0:8)
KEGG pathway yen04146
Organism: Yersinia enterocolitica subsp. enterocolitica 8081 (serotype 0:8) (Prokaryotes > Bacteria > Enterobacteria > Yersinia)
Projected from a reference pathway through KEGG orthologs, so not all of it need apply to this organism.
Class: Cellular Processes > Transport and catabolism

[Genes]
YE0656: putative AMP-binding enzyme-family protein [K01897; EC 6.2.1.3]
fadD (YE2375): long-chain-fatty-acid-CoA ligase [K01897; EC 6.2.1.3]
YE0296: conserved hypothetical protein [K03426; EC 3.6.1.22]
icdA (YE1725): isocitrate dehydrogenase [NADP] [K00031; EC 1.1.1.42]
katA (YE1380): catalase [K03781; EC 1.11.1.6]
sodC (YE0752): superoxide dismutase [cu-zn] [K04565; EC 1.15.1.1]
sodB (YE2157): superoxide dismutase [Fe] [K04564; EC 1.15.1.1]
sodA (YE4138): superoxide dismutase [Mn] [K04564; EC 1.15.1.1]
